# Metabolic pathways - Roseovarius pelagicus (part 2 of 8)
KEGG pathway rpel01100
Organism: Roseovarius pelagicus (Prokaryotes > Bacteria > Alphaproteobacteria > Roseovarius)
Projected from a reference pathway through KEGG orthologs, so not all of it need apply to this organism.

[Leucine degradation, leucine => acetoacetate + acetyl-CoA (module M00036, complete in this genome)]
Step 2: 4-Methyl-2-oxopentanoate + Enzyme N6-(lipoyl)lysine => [Dihydrolipoyllysine-residue (2-methylpropanoyl)transferase] S-(3-methylbutanoyl)dihydrolipoyllysine. 4-Methyl-2-oxopentanoate + Thiamin diphosphate <=> 3-Methyl-1-hydroxybutyl-ThPP + CO2 (R07601, EC 1.2.4.4). Catalysed by 2-oxoisovalerate dehydrogenase E1 component subunit alpha: N7U68_16000; 2-oxoisovalerate dehydrogenase E1 component subunit beta: N7U68_16005; 2-oxoisovalerate dehydrogenase E1 component: N7U68_13150, N7U68_13805. Then: 3-Methyl-1-hydroxybutyl-ThPP + Enzyme N6-(lipoyl)lysine <=> [Dihydrolipoyllysine-residue (2-methylpropanoyl)transferase] S-(3-methylbutanoyl)dihydrolipoyllysine + Thiamin diphosphate (R07602, EC 1.2.4.4). Catalysed by 2-oxoisovalerate dehydrogenase E1 component subunit alpha: N7U68_16000; 2-oxoisovalerate dehydrogenase E1 component subunit beta: N7U68_16005; 2-oxoisovalerate dehydrogenase E1 component: N7U68_13150, N7U68_13805.
Step 3: [Dihydrolipoyllysine-residue (2-methylpropanoyl)transferase] S-(3-methylbutanoyl)dihydrolipoyllysine <=> 3-Methylbutanoyl-CoA + Enzyme N6-(dihydrolipoyl)lysine. 3-Methylbutanoyl-CoA + Enzyme N6-(dihydrolipoyl)lysine <=> CoA + [Dihydrolipoyllysine-residue (2-methylpropanoyl)transferase] S-(3-methylbutanoyl)dihydrolipoyllysine (R04097, EC 2.3.1.168). Catalysed by 2-oxoisovalerate dehydrogenase E2 component (dihydrolipoyl transacylase): N7U68_16015.
Step 4: Enzyme N6-(dihydrolipoyl)lysine <=> Enzyme N6-(lipoyl)lysine. Enzyme N6-(dihydrolipoyl)lysine + NAD+ <=> Enzyme N6-(lipoyl)lysine + NADH + H+ (R07618, EC 1.8.1.4). Catalysed by dihydrolipoyl dehydrogenase: lpdA (N7U68_02015), lpdA (N7U68_08525), N7U68_09045, lpdA (N7U68_16020).
Step 5: From the product of step 3: 3-Methylbutanoyl-CoA <=> 3-Methylcrotonyl-CoA. 3-Methylbutanoyl-CoA + FAD <=> 3-Methylcrotonyl-CoA + FADH2 (R04095, EC 1.3.8.4, 1.3.8.7). Catalysed by acyl-CoA dehydrogenase: N7U68_13215, N7U68_13765, N7U68_14735, N7U68_16045, N7U68_17935, N7U68_18595; isovaleryl-CoA dehydrogenase: N7U68_04875.
Step 6: 3-Methylcrotonyl-CoA <=> 3-Methylglutaconyl-CoA. ATP + 3-Methylcrotonyl-CoA + HCO3- <=> ADP + Orthophosphate + 3-Methylglutaconyl-CoA (R04138, EC 6.4.1.4). Catalysed by 3-methylcrotonyl-CoA carboxylase alpha subunit: N7U68_04845; 3-methylcrotonyl-CoA carboxylase beta subunit: N7U68_04855.
Step 7: 3-Methylglutaconyl-CoA <=> (S)-3-Hydroxy-3-methylglutaryl-CoA. (S)-3-Hydroxy-3-methylglutaryl-CoA <=> 3-Methylglutaconyl-CoA + H2O (R02085, EC 4.2.1.18). Catalysed by methylglutaconyl-CoA hydratase: N7U68_04825.
Step 8: (S)-3-Hydroxy-3-methylglutaryl-CoA <=> Acetoacetate. (S)-3-Hydroxy-3-methylglutaryl-CoA <=> Acetyl-CoA + Acetoacetate (R01360, EC 4.1.3.4). Catalysed by hydroxymethylglutaryl-CoA lyase: N7U68_04830, N7U68_11580.

[Gluconeogenesis, oxaloacetate => fructose-6P (module M00003, complete in this genome)]
Step 1: Oxaloacetate <=> Phosphoenolpyruvate. ATP + Oxaloacetate <=> ADP + Phosphoenolpyruvate + CO2 (R00341, EC 4.1.1.49). Catalysed by phosphoenolpyruvate carboxykinase (ATP): N7U68_07930.
Step 2: Phosphoenolpyruvate <=> 2-Phospho-D-glycerate. 2-Phospho-D-glycerate <=> Phosphoenolpyruvate + H2O (R00658, EC 4.2.1.11). Catalysed by enolase 1/2/3: eno (N7U68_01345).
Step 3: 2-Phospho-D-glycerate <=> 3-Phospho-D-glycerate (R01518, EC 5.4.2.12). Catalysed by 2,3-bisphosphoglycerate-independent phosphoglycerate mutase: gpmI (N7U68_16335).
Step 4: 3-Phospho-D-glycerate <=> 3-Phospho-D-glyceroyl phosphate. ATP + 3-Phospho-D-glycerate <=> ADP + 3-Phospho-D-glyceroyl phosphate (R01512, EC 2.7.2.3). Catalysed by phosphoglycerate kinase: N7U68_13460.
Step 5: 3-Phospho-D-glyceroyl phosphate <=> D-Glyceraldehyde 3-phosphate. D-Glyceraldehyde 3-phosphate + Orthophosphate + NAD+ <=> 3-Phospho-D-glyceroyl phosphate + NADH + H+ (R01061, EC 1.2.1.12). Catalysed by glyceraldehyde 3-phosphate dehydrogenase (phosphorylating): gap (N7U68_02080), N7U68_16750.
Step 6: D-Glyceraldehyde 3-phosphate <=> Glycerone phosphate (R01015, EC 5.3.1.1). Catalysed by triosephosphate isomerase (TIM): tpiA (N7U68_02505).
Step 7: Glycerone phosphate + D-Glyceraldehyde 3-phosphate <=> D-Fructose 1,6-bisphosphate. D-Fructose 1,6-bisphosphate <=> Glycerone phosphate + D-Glyceraldehyde 3-phosphate (R01068, EC 4.1.2.13). Catalysed by fructose-bisphosphate aldolase, class I: N7U68_13470.
Step 8: D-Fructose 1,6-bisphosphate <=> D-Fructose 6-phosphate. D-Fructose 1,6-bisphosphate + H2O <=> D-Fructose 6-phosphate + Orthophosphate (R00762, EC 3.1.3.11). Catalysed by fructose-1,6-bisphosphatase II / sedoheptulose-1,7-bisphosphatase: glpX (N7U68_17590).

[Methionine biosynthesis, aspartate => homoserine => methionine (module M00017, complete in this genome)]
Step 1: L-Aspartate <=> 4-Phospho-L-aspartate. ATP + L-Aspartate <=> ADP + 4-Phospho-L-aspartate (R00480, EC 2.7.2.4). Catalysed by aspartate kinase: N7U68_18065.
Step 2: 4-Phospho-L-aspartate <=> L-Aspartate 4-semialdehyde. L-Aspartate 4-semialdehyde + Orthophosphate + NADP+ <=> 4-Phospho-L-aspartate + NADPH + H+ (R02291, EC 1.2.1.11). Catalysed by aspartate-semialdehyde dehydrogenase: N7U68_16365.
Step 3: L-Aspartate 4-semialdehyde <=> L-Homoserine. L-Homoserine + NAD+ <=> L-Aspartate 4-semialdehyde + NADH + H+ (R01773, EC 1.1.1.3). Catalysed by homoserine dehydrogenase: N7U68_17595. Alternatively: L-Homoserine + NADP+ <=> L-Aspartate 4-semialdehyde + NADPH + H+ (R01775, EC 1.1.1.3). Catalysed by homoserine dehydrogenase: N7U68_17595.
Step 4: L-Homoserine <=> O-Succinyl-L-homoserine. Succinyl-CoA + L-Homoserine <=> CoA + O-Succinyl-L-homoserine (R01777, EC 2.3.1.46). Catalysed by homoserine O-acetyltransferase/O-succinyltransferase: N7U68_17455; homoserine O-succinyltransferase/O-acetyltransferase: metA (N7U68_03195).
Step 5: O-Succinyl-L-homoserine <=> L-Cystathionine. O-Succinyl-L-homoserine + L-Cysteine <=> L-Cystathionine + Succinate (R03260, EC 2.5.1.48). Catalysed by cystathionine gamma-synthase: N7U68_10540.
Step 6: From the product of step 3: L-Homoserine <=> O-Phospho-L-homoserine. Reaction R01771. No gene is listed for this step.
Step 7: O-Phospho-L-homoserine <=> L-Cystathionine. Reaction R13363. No gene is listed for this step.
Step 8: L-Cystathionine <=> L-Homocysteine. L-Cystathionine + H2O <=> L-Homocysteine + Ammonia + Pyruvate (R01286, EC 4.4.1.13). Catalysed by cysteine-S-conjugate beta-lyase: N7U68_07685.
Step 9: L-Homocysteine <=> L-Methionine. 5-Methyltetrahydrofolate + L-Homocysteine <=> Tetrahydrofolate + L-Methionine (R00946, EC 2.1.1.13). Catalysed by 5-methyltetrahydrofolate--homocysteine methyltransferase: bmt (N7U68_01610), N7U68_04375.

[Shikimate pathway, phosphoenolpyruvate + erythrose-4P => chorismate (module M00022, complete in this genome)]
Step 1: Phosphoenolpyruvate + D-Erythrose 4-phosphate <=> 2-Dehydro-3-deoxy-D-arabino-heptonate 7-phosphate. Phosphoenolpyruvate + D-Erythrose 4-phosphate + H2O <=> 2-Dehydro-3-deoxy-D-arabino-heptonate 7-phosphate + Orthophosphate (R01826, EC 2.5.1.54). Catalysed by 3-deoxy-7-phosphoheptulonate synthase: N7U68_02600.
Step 2: 2-Dehydro-3-deoxy-D-arabino-heptonate 7-phosphate <=> 3-Dehydroquinate. 2-Dehydro-3-deoxy-D-arabino-heptonate 7-phosphate <=> 3-Dehydroquinate + Orthophosphate (R03083, EC 4.2.3.4). Catalysed by 3-dehydroquinate synthase: aroB (N7U68_01725).
Step 3: 3-Dehydroquinate <=> 3-Dehydroshikimate. 3-Dehydroquinate <=> 3-Dehydroshikimate + H2O (R03084, EC 4.2.1.10). Catalysed by 3-dehydroquinate dehydratase II: aroQ (N7U68_02860).
Step 4: 3-Dehydroshikimate <=> Shikimate. Shikimate + NADP+ <=> 3-Dehydroshikimate + NADPH + H+ (R02413, EC 1.1.1.25). Catalysed by shikimate dehydrogenase: N7U68_12165.
Step 5: Shikimate <=> Shikimate 3-phosphate. ATP + Shikimate <=> ADP + Shikimate 3-phosphate (R02412, EC 2.7.1.71). Catalysed by shikimate kinase: N7U68_01720.
Step 6: Shikimate 3-phosphate <=> 5-O-(1-Carboxyvinyl)-3-phosphoshikimate. Phosphoenolpyruvate + Shikimate 3-phosphate <=> Orthophosphate + 5-O-(1-Carboxyvinyl)-3-phosphoshikimate (R03460, EC 2.5.1.19). Catalysed by 3-phosphoshikimate 1-carboxyvinyltransferase: aroA (N7U68_07885).
Step 7: 5-O-(1-Carboxyvinyl)-3-phosphoshikimate <=> Chorismate. 5-O-(1-Carboxyvinyl)-3-phosphoshikimate <=> Chorismate + Orthophosphate (R01714, EC 4.2.3.5). Catalysed by chorismate synthase: aroC (N7U68_12605).

[Citrate cycle, first carbon oxidation, oxaloacetate => 2-oxoglutarate (module M00010, complete in this genome)]
Step 1: Oxaloacetate + Acetyl-CoA <=> Citrate. Citrate + CoA <=> Acetyl-CoA + H2O + Oxaloacetate (R00351, EC 2.3.3.1). Catalysed by citrate synthase: gltA (N7U68_04515).
Step 2: Citrate <=> Isocitrate. Citrate <=> cis-Aconitate + H2O (R01325, EC 4.2.1.3). Catalysed by aconitate hydratase: acnA (N7U68_16925), acnA (N7U68_18680). Then: Isocitrate <=> cis-Aconitate + H2O (R01900, EC 4.2.1.3). Catalysed by aconitate hydratase: acnA. Alternatively: Citrate <=> Isocitrate (R01324, EC 4.2.1.3). Catalysed by aconitate hydratase: acnA.
Step 3: Isocitrate <=> 2-Oxoglutarate. Isocitrate + NADP+ <=> Oxalosuccinate + NADPH + H+ (R01899, EC 1.1.1.42). Catalysed by isocitrate dehydrogenase: N7U68_02950, N7U68_02955. Then: Oxalosuccinate <=> 2-Oxoglutarate + CO2 (R00268, EC 1.1.1.42). Catalysed by isocitrate dehydrogenase: N7U68_02950, N7U68_02955. Alternatively: Isocitrate + NADP+ <=> 2-Oxoglutarate + CO2 + NADPH + H+ (R00267, EC 1.1.1.42). Catalysed by isocitrate dehydrogenase: N7U68_02950, N7U68_02955.

[UDP-MurNAc biosynthesis, Fru-6P => UDP-MurNAc (module M00995, complete in this genome)]
Step 1: D-Fructose 6-phosphate <=> D-Glucosamine 6-phosphate. L-Glutamine + D-Fructose 6-phosphate <=> L-Glutamate + D-Glucosamine 6-phosphate (R00768, EC 2.6.1.16). Catalysed by glutamine---fructose-6-phosphate transaminase (isomerizing): glmS (N7U68_04905).
Step 2: D-Glucosamine 6-phosphate <=> alpha-D-Glucosamine 1-phosphate. alpha-D-Glucosamine 1-phosphate <=> D-Glucosamine 6-phosphate (R02060, EC 5.4.2.10). Catalysed by phosphoglucosamine mutase: glmM (N7U68_12830).
Step 3: alpha-D-Glucosamine 1-phosphate <=> N-Acetyl-alpha-D-glucosamine 1-phosphate. Acetyl-CoA + alpha-D-Glucosamine 1-phosphate <=> CoA + N-Acetyl-alpha-D-glucosamine 1-phosphate (R05332, EC 2.3.1.157). Catalysed by bifunctional UDP-N-acetylglucosamine pyrophosphorylase / glucosamine-1-phosphate N-acetyltransferase: glmU (N7U68_04900).
Step 4: N-Acetyl-alpha-D-glucosamine 1-phosphate <=> UDP-N-acetyl-alpha-D-glucosamine. UTP + N-Acetyl-alpha-D-glucosamine 1-phosphate <=> Diphosphate + UDP-N-acetyl-alpha-D-glucosamine (R00416, EC 2.7.7.23). Catalysed by bifunctional UDP-N-acetylglucosamine pyrophosphorylase / glucosamine-1-phosphate N-acetyltransferase: glmU.
Step 5: UDP-N-acetyl-alpha-D-glucosamine <=> UDP-N-acetyl-3-(1-carboxyvinyl)-D-glucosamine. Phosphoenolpyruvate + UDP-N-acetyl-alpha-D-glucosamine <=> UDP-N-acetyl-3-(1-carboxyvinyl)-D-glucosamine + Orthophosphate (R00660, EC 2.5.1.7). Catalysed by UDP-N-acetylglucosamine 1-carboxyvinyltransferase: murA (N7U68_16060).
Step 6: UDP-N-acetyl-3-(1-carboxyvinyl)-D-glucosamine <=> UDP-N-acetylmuramate. UDP-N-acetylmuramate + NAD+ <=> UDP-N-acetyl-3-(1-carboxyvinyl)-D-glucosamine + NADH + H+ (R03191, EC 1.3.1.98). Catalysed by UDP-N-acetylmuramate dehydrogenase: murB (N7U68_06055). Alternatively: UDP-N-acetylmuramate + NADP+ <=> UDP-N-acetyl-3-(1-carboxyvinyl)-D-glucosamine + NADPH + H+ (R03192, EC 1.3.1.98). Catalysed by UDP-N-acetylmuramate dehydrogenase: murB.

[Ornithine biosynthesis, glutamate => ornithine (module M00028, complete in this genome)]
Step 1: L-Glutamate <=> N-Acetyl-L-glutamate. Acetyl-CoA + L-Glutamate <=> CoA + N-Acetyl-L-glutamate (R00259, EC 2.3.1.1). Catalysed by glutamate N-acetyltransferase / amino-acid N-acetyltransferase: argJ (N7U68_12415).
Step 2: N-Acetyl-L-glutamate <=> N-Acetyl-L-glutamate 5-phosphate. ATP + N-Acetyl-L-glutamate <=> ADP + N-Acetyl-L-glutamate 5-phosphate (R02649, EC 2.7.2.8). Catalysed by acetylglutamate kinase: argB (N7U68_09240).
Step 3: N-Acetyl-L-glutamate 5-phosphate <=> N-Acetyl-L-glutamate 5-semialdehyde. N-Acetyl-L-glutamate 5-semialdehyde + Orthophosphate + NADP+ <=> N-Acetyl-L-glutamate 5-phosphate + NADPH + H+ (R03443, EC 1.2.1.38). Catalysed by N-acetyl-gamma-glutamyl-phosphate reductase: argC (N7U68_04550).
Step 4: N-Acetyl-L-glutamate 5-semialdehyde <=> N-Acetylornithine. N-Acetylornithine + 2-Oxoglutarate <=> N-Acetyl-L-glutamate 5-semialdehyde + L-Glutamate (R02283, EC 2.6.1.11). Catalysed by acetylornithine/N-succinyldiaminopimelate aminotransferase: N7U68_06900.
Step 5: N-Acetylornithine <=> L-Ornithine. N-Acetylornithine + H2O <=> Acetate + L-Ornithine (R00669, EC 3.5.1.16). Catalysed by acetylornithine deacetylase: N7U68_04285, N7U68_11090, argE (N7U68_18490), argE (N7U68_19715). Alternatively: N-Acetylornithine + L-Glutamate <=> L-Ornithine + N-Acetyl-L-glutamate (R02282, EC 2.3.1.35). Catalysed by glutamate N-acetyltransferase / amino-acid N-acetyltransferase: argJ.

[Pyrimidine degradation, uracil => beta-alanine, thymine => 3-aminoisobutanoate (module M00046, complete in this genome)]
Step 1: Uracil <=> 5,6-Dihydrouracil. 5,6-Dihydrouracil + NAD+ <=> Uracil + NADH + H+ (R00977, EC 1.3.1.1). Catalysed by dihydropyrimidine dehydrogenase (NAD+) subunit PreT: N7U68_07830; dihydropyrimidine dehydrogenase (NAD+) subunit PreA: preA (N7U68_07835).
Step 2: 5,6-Dihydrouracil <=> 3-Ureidopropionate. 5,6-Dihydrouracil + H2O <=> 3-Ureidopropionate (R02269, EC 3.5.2.2). Catalysed by dihydropyrimidinase: hydA (N7U68_07850).
Step 3: 3-Ureidopropionate <=> beta-Alanine. 3-Ureidopropionate + H2O <=> beta-Alanine + CO2 + Ammonia (R00905, EC 3.5.1.6). Catalysed by beta-ureidopropionase / N-carbamoyl-L-amino-acid hydrolase: N7U68_02830, N7U68_07845, N7U68_17140.
Step 4: New starting compound: Thymine <=> (R)-5,6-Dihydrothymine. (R)-5,6-Dihydrothymine + NAD+ <=> Thymine + NADH + H+ (R11026, EC 1.3.1.1). Catalysed by dihydropyrimidine dehydrogenase (NAD+) subunit PreT: N7U68_07830; dihydropyrimidine dehydrogenase (NAD+) subunit PreA: preA.
Step 5: (R)-5,6-Dihydrothymine <=> (R)-3-Ureidoisobutyrate. (R)-5,6-Dihydrothymine + H2O <=> (R)-3-Ureidoisobutyrate (R03055, EC 3.5.2.2). Catalysed by dihydropyrimidinase: hydA.
Step 6: (R)-3-Ureidoisobutyrate <=> (R)-3-Amino-2-methylpropanoate. (R)-3-Ureidoisobutyrate + H2O <=> (R)-3-Amino-2-methylpropanoate + CO2 + Ammonia (R04666, EC 3.5.1.6). Catalysed by beta-ureidopropionase / N-carbamoyl-L-amino-acid hydrolase: N7U68_02830, N7U68_07845, N7U68_17140.

[Adenine ribonucleotide degradation, AMP => Urate (module M00958, complete in this genome)]
Step 1: AMP <=> IMP. Reaction R00181. No gene is listed for this step.
Step 2: IMP <=> Inosine. IMP + H2O <=> Inosine + Orthophosphate (R01126, EC 3.1.3.5). Catalysed by 5'/3'-nucleotidase: surE (N7U68_02370); 5'-nucleotidase / UDP-sugar diphosphatase: N7U68_18000.
Step 3: From the substrate of step 1: AMP <=> Adenosine. AMP + H2O <=> Adenosine + Orthophosphate (R00183, EC 3.1.3.5). Catalysed by 5'/3'-nucleotidase: surE; 5'-nucleotidase / UDP-sugar diphosphatase: N7U68_18000.
Step 4: Adenosine <=> Inosine. Adenosine + H2O <=> Inosine + Ammonia (R01560, EC 3.5.4.4). Catalysed by purine-nucleoside/S-methyl-5'-thioadenosine phosphorylase / adenosine deaminase: pgeF (N7U68_13675).
Step 5: Inosine <=> Hypoxanthine. Inosine + Orthophosphate <=> Hypoxanthine + alpha-D-Ribose 1-phosphate (R01863, EC 2.4.2.1). Catalysed by purine-nucleoside phosphorylase: deoD (N7U68_09825); purine-nucleoside/S-methyl-5'-thioadenosine phosphorylase / adenosine deaminase: pgeF.
Step 6: Hypoxanthine <=> Xanthine. Hypoxanthine + NAD+ + H2O <=> Xanthine + NADH + H+ (R01768, EC 1.17.1.4). Catalysed by xanthine dehydrogenase small subunit: xdhA (N7U68_19350); xanthine dehydrogenase large subunit: N7U68_19345.
Step 7: Xanthine <=> Urate. Xanthine + NAD+ + H2O <=> Urate + NADH + H+ (R02103, EC 1.17.1.4). Catalysed by xanthine dehydrogenase small subunit: xdhA; xanthine dehydrogenase large subunit: N7U68_19345.

[Histidine degradation, histidine => N-formiminoglutamate => glutamate (module M00045, complete in this genome)]
Step 1: L-Histidine <=> Urocanate. L-Histidine <=> Urocanate + Ammonia (R01168, EC 4.3.1.3). Catalysed by histidine ammonia-lyase: N7U68_15135, hutH (N7U68_18565).
Step 2: Urocanate <=> 4-Imidazolone-5-propanoate. 4-Imidazolone-5-propanoate <=> Urocanate + H2O (R02914, EC 4.2.1.49). Catalysed by urocanate hydratase: N7U68_18555.
Step 3: 4-Imidazolone-5-propanoate <=> N-Formimino-L-glutamate. 4-Imidazolone-5-propanoate + H2O <=> N-Formimino-L-glutamate (R02288, EC 3.5.2.7). Catalysed by imidazolonepropionase: hutI (N7U68_18570).
Step 4: N-Formimino-L-glutamate <=> N-Formyl-L-glutamate. N-Formimino-L-glutamate + H2O <=> N-Formyl-L-glutamate + Ammonia (R02286, EC 3.5.3.13). Catalysed by formimidoylglutamate deiminase: N7U68_18575.
Step 5: N-Formyl-L-glutamate <=> L-Glutamate. N-Formyl-L-glutamate + H2O <=> Formate + L-Glutamate (R00525, EC 3.5.1.68). Catalysed by N-formylglutamate deformylase: hutG (N7U68_18560).

[Coenzyme A biosynthesis, pantothenate => CoA (module M00120, complete in this genome)]
Step 1: Pantothenate <=> D-4'-Phosphopantothenate. ATP + Pantothenate <=> ADP + D-4'-Phosphopantothenate (R03018, EC 2.7.1.33). Catalysed by type III pantothenate kinase: N7U68_04665.
Step 2: D-4'-Phosphopantothenate <=> (R)-4'-Phosphopantothenoyl-L-cysteine. CTP + D-4'-Phosphopantothenate + L-Cysteine <=> CMP + Diphosphate + (R)-4'-Phosphopantothenoyl-L-cysteine (R04231, EC 6.3.2.5). Catalysed by phosphopantothenoylcysteine decarboxylase / phosphopantothenate---cysteine ligase: coaBC (N7U68_10630).
Step 3: (R)-4'-Phosphopantothenoyl-L-cysteine <=> Pantetheine 4'-phosphate. (R)-4'-Phosphopantothenoyl-L-cysteine <=> Pantetheine 4'-phosphate + CO2 (R03269, EC 4.1.1.36). Catalysed by phosphopantothenoylcysteine decarboxylase / phosphopantothenate---cysteine ligase: coaBC.
Step 4: Pantetheine 4'-phosphate <=> Dephospho-CoA. ATP + Pantetheine 4'-phosphate <=> Diphosphate + Dephospho-CoA (R03035, EC 2.7.7.3). Catalysed by pantetheine-phosphate adenylyltransferase: coaD (N7U68_02070).
Step 5: Dephospho-CoA <=> CoA. ATP + Dephospho-CoA <=> ADP + CoA (R00130, EC 2.7.1.24). Catalysed by dephospho-CoA kinase: coaE (N7U68_12160).

[Molybdenum cofactor biosynthesis, GTP => molybdenum cofactor (module M00880, complete in this genome)]
Step 1: GTP <=> (8S)-3',8-Cyclo-7,8-dihydroguanosine 5'-triphosphate. GTP + S-Adenosyl-L-methionine + Reduced acceptor <=> (8S)-3',8-Cyclo-7,8-dihydroguanosine 5'-triphosphate + 5'-Deoxyadenosine + L-Methionine + Acceptor (R09394, EC 4.1.99.22). Catalysed by GTP 3',8-cyclase: moaA (N7U68_04915).
Step 2: (8S)-3',8-Cyclo-7,8-dihydroguanosine 5'-triphosphate <=> Precursor Z. (8S)-3',8-Cyclo-7,8-dihydroguanosine 5'-triphosphate + H2O <=> Precursor Z + Diphosphate (R11372, EC 4.6.1.17). Catalysed by cyclic pyranopterin monophosphate synthase: moaC (N7U68_04475).
Step 3: Precursor Z <=> Molybdopterin. Precursor Z + 2 Thiocarboxy-[sulfur-carrier protein] <=> Molybdopterin + 2 Sulfur-carrier protein (R09395, EC 2.8.1.12). Catalysed by molybdopterin synthase catalytic subunit: N7U68_15205.
Step 4: Molybdopterin <=> Adenylated molybdopterin. ATP + Molybdopterin <=> Diphosphate + Adenylated molybdopterin (R09726, EC 2.7.7.75). Catalysed by molybdopterin adenylyltransferase: moaB (N7U68_10685).
Step 5: Adenylated molybdopterin <=> Molybdoenzyme molybdenum cofactor. Adenylated molybdopterin + Molybdate <=> Molybdoenzyme molybdenum cofactor + AMP + H2O (R09735, EC 2.10.1.1). Catalysed by molybdopterin molybdotransferase: N7U68_04480, N7U68_06295, N7U68_07965.

[C1-unit interconversion, prokaryotes (module M00140, complete in this genome)]
Step 1: Tetrahydrofolate <=> 5,10-Methylenetetrahydrofolate. 5,10-Methylenetetrahydrofolate + Glycine + H2O <=> Tetrahydrofolate + L-Serine (R00945, EC 2.1.2.1). Catalysed by glycine hydroxymethyltransferase: N7U68_01245, N7U68_17835.
Step 2: 5,10-Methylenetetrahydrofolate <=> 5,10-Methenyltetrahydrofolate. 5,10-Methylenetetrahydrofolate + NADP+ <=> 5,10-Methenyltetrahydrofolate + NADPH (R01220, EC 1.5.1.5). Catalysed by methylenetetrahydrofolate dehydrogenase (NADP+) / methenyltetrahydrofolate cyclohydrolase: folD (N7U68_08755).
Step 3: 5,10-Methenyltetrahydrofolate <=> 10-Formyltetrahydrofolate. 5,10-Methenyltetrahydrofolate + H2O <=> 10-Formyltetrahydrofolate + H+ (R01655, EC 3.5.4.9). Catalysed by methylenetetrahydrofolate dehydrogenase (NADP+) / methenyltetrahydrofolate cyclohydrolase: folD.
Step 4: 10-Formyltetrahydrofolate <=> Tetrahydrofolate. Tetrahydrofolate + Formate + ATP <=> ADP + Orthophosphate + 10-Formyltetrahydrofolate (R00943, EC 6.3.4.3). Catalysed by formate--tetrahydrofolate ligase: N7U68_08765.

[Glycine cleavage system (module M00621, complete in this genome)]
Step 1: Glycine + Lipoylprotein <=> [Protein]-S8-aminomethyldihydrolipoyllysine + CO2 (R03425, EC 1.4.4.2). Catalysed by glycine cleavage system P protein (glycine dehydrogenase): gcvP (N7U68_15635).
Step 2: [Protein]-S8-aminomethyldihydrolipoyllysine + Tetrahydrofolate <=> Dihydrolipoylprotein + 5,10-Methylenetetrahydrofolate + Ammonia (R04125, EC 2.1.2.10). Catalysed by glycine cleavage system T protein (aminomethyltransferase): N7U68_06530, gcvT (N7U68_15625).
Step 3: Dihydrolipoylprotein <=> Lipoylprotein. Dihydrolipoylprotein + NAD+ <=> Lipoylprotein + NADH + H+ (R03815, EC 1.8.1.4). Catalysed by dihydrolipoyl dehydrogenase: lpdA, N7U68_09045.
Step 4: From the substrate of step 2: Glycine + Tetrahydrofolate <=> Ammonia + 5,10-Methylenetetrahydrofolate. Glycine + Tetrahydrofolate + NAD+ <=> 5,10-Methylenetetrahydrofolate + Ammonia + CO2 + NADH + H+ (R01221, EC 1.4.1.27). Catalysed by glycine cleavage system P protein (glycine dehydrogenase): gcvP; dihydrolipoyl dehydrogenase: lpdA, N7U68_09045; glycine cleavage system T protein (aminomethyltransferase): N7U68_06530, gcvT; glycine cleavage system H protein: gcvH (N7U68_15630).

[Leucine biosynthesis, 2-oxoisovalerate => 2-oxoisocaproate (module M00432, complete in this genome)]
Step 1: 3-Methyl-2-oxobutanoic acid + Acetyl-CoA <=> alpha-Isopropylmalate. alpha-Isopropylmalate + CoA <=> Acetyl-CoA + 3-Methyl-2-oxobutanoic acid + H2O (R01213, EC 2.3.3.13). Catalysed by 2-isopropylmalate synthase: cimA (N7U68_13405), N7U68_15570.
Step 2: alpha-Isopropylmalate => (2R,3S)-3-Isopropylmalate. alpha-Isopropylmalate <=> 2-Isopropylmaleate + H2O (R03968, EC 4.2.1.33). Catalysed by 3-isopropylmalate/(R)-2-methylmalate dehydratase large subunit: N7U68_08190, leuC (N7U68_13605), N7U68_19160; 3-isopropylmalate/(R)-2-methylmalate dehydratase small subunit: N7U68_08185, leuD (N7U68_13600). Then: (2R,3S)-3-Isopropylmalate <=> 2-Isopropylmaleate + H2O (R04001, EC 4.2.1.33). Catalysed by 3-isopropylmalate/(R)-2-methylmalate dehydratase large subunit: N7U68_08190, leuC, N7U68_19160; 3-isopropylmalate/(R)-2-methylmalate dehydratase small subunit: N7U68_08185, leuD.
Step 3: (2R,3S)-3-Isopropylmalate <=> 4-Methyl-2-oxopentanoate. (2R,3S)-3-Isopropylmalate + NAD+ <=> (2S)-2-Isopropyl-3-oxosuccinate + NADH + H+ (R04426, EC 1.1.1.85). Catalysed by 3-isopropylmalate dehydrogenase: leuB (N7U68_10140). Then: 4-Methyl-2-oxopentanoate + CO2 <=> (2S)-2-Isopropyl-3-oxosuccinate (R01652). Non-enzymatic.

[Fatty acid biosynthesis, initiation (module M00082, complete in this genome)]
Step 1: Acetyl-CoA <=> Malonyl-CoA. ATP + Acetyl-CoA + HCO3- <=> ADP + Orthophosphate + Malonyl-CoA (R00742, EC 6.4.1.2). Catalysed by acetyl-CoA carboxylase, biotin carboxylase subunit: accC (N7U68_18175); acetyl-CoA carboxylase carboxyl transferase subunit alpha: N7U68_13540; acetyl-CoA carboxylase carboxyl transferase subunit beta: accD (N7U68_09435); acetyl-CoA carboxylase biotin carboxyl carrier protein: accB (N7U68_18180).
Step 2: Malonyl-CoA <=> Malonyl-[acyl-carrier protein]. Malonyl-CoA + Acyl-carrier protein <=> CoA + Malonyl-[acyl-carrier protein] (R01626, EC 2.3.1.39). Catalysed by [acyl-carrier-protein] S-malonyltransferase: fabD (N7U68_18325).
Step 3: From the substrate of step 1: Acetyl-CoA <=> Acetyl-[acyl-carrier protein]. Reaction R01624. No gene is listed for this step.
Step 4: Acetyl-[acyl-carrier protein] + Malonyl-[acyl-carrier protein] <=> Acetoacetyl-[acp]. Reaction R04355 (N7U68_19645, fabF), as in step 1 of module M00083.
- Alternative to steps 3-4: Acetyl-CoA + Malonyl-[acyl-carrier protein] <=> Acetoacetyl-[acp]. Acetyl-CoA + Malonyl-[acyl-carrier protein] <=> Acetoacetyl-[acp] + CoA + CO2 (R10707, EC 2.3.1.180). Catalysed by 3-oxoacyl-[acyl-carrier-protein] synthase III: N7U68_01440.

[dTDP-L-Rha biosynthesis, Glc-1P => dTDP-L-Rha (module M00793, complete in this genome)]
Step 1: D-Glucose 1-phosphate <=> dTDP-glucose. dTTP + D-Glucose 1-phosphate <=> Diphosphate + dTDP-glucose (R02328, EC 2.7.7.24). Catalysed by glucose-1-phosphate thymidylyltransferase: rfbA (N7U68_17520).
Step 2: dTDP-glucose <=> dTDP-4-oxo-6-deoxy-D-glucose. dTDP-glucose <=> dTDP-4-oxo-6-deoxy-D-glucose + H2O (R06513, EC 4.2.1.46). Catalysed by dTDP-glucose 4,6-dehydratase: rfbB (N7U68_17530).
Step 3: dTDP-4-oxo-6-deoxy-D-glucose <=> dTDP-4-dehydro-beta-L-rhamnose (R06514, EC 5.1.3.13). Catalysed by dTDP-4-dehydrorhamnose 3,5-epimerase: N7U68_17345, rfbC (N7U68_17535).
Step 4: dTDP-4-dehydro-beta-L-rhamnose <=> dTDP-L-rhamnose. dTDP-L-rhamnose + NADP+ <=> dTDP-4-dehydro-beta-L-rhamnose + NADPH + H+ (R02777, EC 1.1.1.133). Catalysed by dTDP-4-dehydrorhamnose reductase: rfbD (N7U68_17525).

[Lipoic acid biosynthesis, plants and bacteria, octanoyl-ACP => dihydrolipoyl-E2/H (module M00881, complete in this genome)]
Step 1: Octanoyl-[acp] <=> [Lipoyl-carrier protein E2]-N6-octanoyl-L-lysine. Octanoyl-[acp] + Lipoyl-carrier protein E2 <=> [Lipoyl-carrier protein E2]-N6-octanoyl-L-lysine + Acyl-carrier protein (R12427, EC 2.3.1.181). Catalysed by lipoyl(octanoyl) transferase: lipB (N7U68_10255).
Step 2: [Lipoyl-carrier protein E2]-N6-octanoyl-L-lysine <=> Enzyme N6-(dihydrolipoyl)lysine. [Lipoyl-carrier protein E2]-N6-octanoyl-L-lysine + [Fe-S] cluster scaffold protein carrying a [4Fe-4S]2+ cluster + 2 S-Adenosyl-L-methionine + 2 Reduced [2Fe-2S] ferredoxin + 8 H+ <=> Enzyme N6-(dihydrolipoyl)lysine + [Fe-S] cluster scaffold protein + 2 Hydrogen sulfide + 4 Fe2+ + 2 L-Methionine + 2 5'-Deoxyadenosine + 2 Oxidized [2Fe-2S] ferredoxin (R12423, EC 2.8.1.8). Catalysed by lipoyl synthase: lipA (N7U68_03130).
Step 3: From the substrate of step 1: Octanoyl-[acp] <=> [Glycine cleavage system H]-N6-octanoyl-L-lysine. Octanoyl-[acp] + Glycine cleavage system H <=> [Glycine cleavage system H]-N6-octanoyl-L-lysine + Acyl-carrier protein (R12428, EC 2.3.1.181). Catalysed by lipoyl(octanoyl) transferase: lipB.
Step 4: [Glycine cleavage system H]-N6-octanoyl-L-lysine <=> Dihydrolipoylprotein. [Glycine cleavage system H]-N6-octanoyl-L-lysine + [Fe-S] cluster scaffold protein carrying a [4Fe-4S]2+ cluster + 2 S-Adenosyl-L-methionine + 2 Reduced [2Fe-2S] ferredoxin + 8 H+ <=> Dihydrolipoylprotein + [Fe-S] cluster scaffold protein + 2 Hydrogen sulfide + 4 Fe2+ + 2 L-Methionine + 2 5'-Deoxyadenosine + 2 Oxidized [2Fe-2S] ferredoxin (R12424, EC 2.8.1.8). Catalysed by lipoyl synthase: lipA.

[Guanine ribonucleotide degradation, GMP => Urate (module M00959, complete in this genome)]
Step 1: GMP <=> Guanosine. GMP + H2O <=> Guanosine + Orthophosphate (R01227, EC 3.1.3.5). Catalysed by 5'/3'-nucleotidase: surE; 5'-nucleotidase / UDP-sugar diphosphatase: N7U68_18000.
Step 2: Guanosine <=> Guanine. Guanosine + Orthophosphate <=> Guanine + alpha-D-Ribose 1-phosphate (R02147, EC 2.4.2.1). Catalysed by purine-nucleoside phosphorylase: deoD; purine-nucleoside/S-methyl-5'-thioadenosine phosphorylase / adenosine deaminase: pgeF.
Step 3: Guanine <=> Xanthine. Guanine + H2O <=> Xanthine + Ammonia (R01676, EC 3.5.4.3). Catalysed by guanine deaminase: guaD (N7U68_19880).
Step 4: Xanthine <=> Urate. Reaction R02103 (xdhA, N7U68_19345), as in step 7 of module M00958.

[Thiamine salvage pathway, HMP/HET => TMP (module M00899, complete in this genome)]
Step 1: 5-(2-Hydroxyethyl)-4-methylthiazole <=> 4-Methyl-5-(2-phosphooxyethyl)thiazole. ATP + 5-(2-Hydroxyethyl)-4-methylthiazole <=> ADP + 4-Methyl-5-(2-phosphooxyethyl)thiazole (R04448, EC 2.7.1.50). Catalysed by hydroxyethylthiazole kinase: thiM (N7U68_12505).
Step 2: New starting compound: 4-Amino-5-hydroxymethyl-2-methylpyrimidine <=> 4-Amino-2-methyl-5-(phosphooxymethyl)pyrimidine. ATP + 4-Amino-5-hydroxymethyl-2-methylpyrimidine <=> ADP + 4-Amino-2-methyl-5-(phosphooxymethyl)pyrimidine (R03471, EC 2.7.1.49). Catalysed by hydroxymethylpyrimidine/phosphomethylpyrimidine kinase: thiD (N7U68_19495).
Step 3: 4-Amino-2-methyl-5-(phosphooxymethyl)pyrimidine <=> 4-Amino-5-hydroxymethyl-2-methylpyrimidine diphosphate. ATP + 4-Amino-2-methyl-5-(phosphooxymethyl)pyrimidine <=> ADP + 4-Amino-5-hydroxymethyl-2-methylpyrimidine diphosphate (R04509, EC 2.7.4.7). Catalysed by hydroxymethylpyrimidine/phosphomethylpyrimidine kinase: thiD.
Step 4: 4-Amino-5-hydroxymethyl-2-methylpyrimidine diphosphate + 4-Methyl-5-(2-phosphooxyethyl)thiazole <=> Thiamin monophosphate. 4-Amino-5-hydroxymethyl-2-methylpyrimidine diphosphate + 4-Methyl-5-(2-phosphooxyethyl)thiazole <=> Diphosphate + Thiamin monophosphate (R03223, EC 2.5.1.3). Catalysed by thiamine-phosphate pyrophosphorylase: N7U68_04185, thiE (N7U68_12510), N7U68_19515.

[Serine biosynthesis, glycerate-3P => serine (module M00020, complete in this genome)]
Step 1: 3-Phospho-D-glycerate <=> 3-Phosphonooxypyruvate. 3-Phospho-D-glycerate + NAD+ <=> 3-Phosphonooxypyruvate + NADH + H+ (R01513, EC 1.1.1.95). Catalysed by D-3-phosphoglycerate dehydrogenase / 2-oxoglutarate reductase: serA (N7U68_13860), N7U68_17135.
Step 2: 3-Phosphonooxypyruvate <=> O-Phospho-L-serine. O-Phospho-L-serine + 2-Oxoglutarate <=> 3-Phosphonooxypyruvate + L-Glutamate (R04173, EC 2.6.1.52). Catalysed by phosphoserine aminotransferase: N7U68_13865.
Step 3: O-Phospho-L-serine <=> L-Serine. O-Phospho-L-serine + H2O <=> L-Serine + Orthophosphate (R00582, EC 3.1.3.3). Catalysed by phosphoserine phosphatase: serB (N7U68_13870), serB (N7U68_15000).

[Proline biosynthesis, glutamate => proline (module M00015, complete in this genome)]
Step 1: L-Glutamate <=> L-Glutamyl 5-phosphate. ATP + L-Glutamate <=> ADP + L-Glutamyl 5-phosphate (R00239, EC 2.7.2.11). Catalysed by glutamate 5-kinase: proB (N7U68_04215).
Step 2: L-Glutamyl 5-phosphate <=> L-Glutamate 5-semialdehyde. L-Glutamate 5-semialdehyde + Orthophosphate + NADP+ <=> L-Glutamyl 5-phosphate + NADPH + H+ (R03313, EC 1.2.1.41). Catalysed by glutamate-5-semialdehyde dehydrogenase: N7U68_04210.
Step 3: L-Glutamate 5-semialdehyde <=> (S)-1-Pyrroline-5-carboxylate. L-Glutamate 5-semialdehyde <=> (S)-1-Pyrroline-5-carboxylate + H2O (R03314). Non-enzymatic.
Step 4: (S)-1-Pyrroline-5-carboxylate <=> L-Proline. L-Proline + NADP+ <=> (S)-1-Pyrroline-5-carboxylate + NADPH + H+ (R01251, EC 1.5.1.2). Catalysed by pyrroline-5-carboxylate reductase: proC (N7U68_13705), N7U68_17420.

[UDP-Glc biosynthesis, Glc => UDP-Glc (module M00549, complete in this genome)]
Step 1: alpha-D-Glucose <=> alpha-D-Glucose 6-phosphate. ATP + alpha-D-Glucose <=> ADP + alpha-D-Glucose 6-phosphate (R01786, EC 2.7.1.2). Catalysed by glucokinase: N7U68_08715.
Step 2: alpha-D-Glucose 6-phosphate <=> D-Glucose 1-phosphate. D-Glucose 1-phosphate <=> alpha-D-Glucose 6-phosphate (R00959, EC 5.4.2.2). Catalysed by phosphomannomutase / phosphoglucomutase: N7U68_10355.
Step 3: D-Glucose 1-phosphate <=> UDP-glucose. UTP + D-Glucose 1-phosphate <=> Diphosphate + UDP-glucose (R00289, EC 2.7.7.9). Catalysed by UTP--glucose-1-phosphate uridylyltransferase: galU (N7U68_12810).

[Betaine biosynthesis, choline => betaine (module M00555, complete in this genome)]
Step 1: Choline <=> Betaine aldehyde. Choline + Acceptor <=> Betaine aldehyde + Reduced acceptor (R01025, EC 1.1.99.1). Catalysed by choline dehydrogenase: N7U68_00110, N7U68_00905, betA (N7U68_04340), betA (N7U68_13485), betA (N7U68_15860).
